B_fragilis_NCTC9343 (cumbof/muODE): beta-alanine biosynthesis II
Organism: an organism or community that the file does not name
3 reactions and 1 gene.

1. Propanoate:CoA ligase (AMP-forming), EC 6.2.1.17
   ATP + CoA + Propionate → H+ + AMP + PPi + Propionyl-CoA  (cytosol)
   Genes: NC_003228_3_453

2. ATP:propanoate adenylyltransferase, EC 6.2.1.17
   ATP + Propionate → PPi + Propionyladenylate  (cytosol)
   Genes: NC_003228_3_453

3. Propionyladenylate:CoA propionyltransferase, EC 6.2.1.17
   CoA + Propionyladenylate → H+ + AMP + Propionyl-CoA  (cytosol)
   Genes: NC_003228_3_453